SRR9206076.asm1 (Gibbons-Lab/2021_microbiome_course_data): Valine, leucine and isoleucine degradation
Organism: an organism or community that the file does not name
9 reactions and 8 genes.
The model file names no subsystems; reactions are grouped by the subsystem or pathway that their identifiers have in BiGG, VMH, KEGG or MetaCyc, so a group may be only a fragment of its pathway.

- 3-Methylbut-2-enoyl-CoA + ATP + Bicarbonate => 3-Methylglutaconyl-CoA + ADP + H+ + Phosphate in the cytosol. Methylcrotonoyl-CoA carboxylase (EC 6.4.1.4), encoded by k141_299_25 or (k141_299_23 and k141_299_25).
- 3-Methylglutaconyl-CoA + H2O <=> Hydroxymethylglutaryl CoA in the cytosol. Methylglutaconyl-CoA hydratase (EC 4.2.1.18), no gene assigned.
- 4-Methyl-2-oxopentanoate + CoA + NAD+ <=> CO2 + Isovaleryl-CoA + NADH in the cytosol. 2-oxoisovalerate dehydrogenase (acylating; 4-methyl-2-oxopentaoate) (EC 1.2.1.25), encoded by (k141_188_29 and k141_188_30) or (k141_188_29 and k141_322_72) or (k141_188_29 and k141_374_31) or (k141_188_29 and k141_188_30 and k141_322_72) or (k141_188_29 and k141_188_30 and k141_374_31).
- 3-Methyl-2-oxobutanoate + CoA + NAD+ => CO2 + Isobutyryl-CoA + NADH in the cytosol. 2-oxoisovalerate dehydrogenase (acylating; 3-methyl-2-oxobutanoate) (EC 1.2.1.25), encoded by (k141_188_29 and k141_188_30) or (k141_188_29 and k141_322_72) or (k141_188_29 and k141_374_31) or (k141_188_29 and k141_188_30 and k141_322_72) or (k141_188_29 and k141_188_30 and k141_374_31).
- (S)-3-Methyl-2-oxopentanoate + CoA + NAD+ => 2-Methylbutanoyl-CoA + CO2 + NADH in the cytosol. 2-oxoisovalerate dehydrogenase (acylating; 3-methyl-2-oxopentanoate) (EC 1.2.1.25), encoded by (k141_188_29 and k141_188_30) or (k141_188_29 and k141_322_72) or (k141_188_29 and k141_374_31) or (k141_188_29 and k141_188_30 and k141_322_72) or (k141_188_29 and k141_188_30 and k141_374_31).
- 2-Methylbutanoyl-CoA + FAD => Trans-2-Methylbut-2-enoyl-CoA + FADH2 in the cytosol. 2-oxoisovalerate dehydrogenase (acylating; 3-methyl-2-oxopentanoate) (EC 1.3.99.3), no gene assigned.
- Trans-2-Methylbut-2-enoyl-CoA + H2O => (S)-3-Hydroxy-2-methylbutyryl-CoA in the cytosol. 2 Methylprop 2 enoyl CoA  2 Methylbut 2 enoyl CoA (EC 4.2.1.17), encoded by k141_415_22.
- (S)-3-Hydroxy-2-methylbutyryl-CoA + NAD+ <=> 2-Methyl-3-acetoacetyl-CoA + H+ + NADH in the cytosol. 3 hydroxyacyl CoA dehydrogenase  2 Methylacetoacetyl CoA (EC 1.1.1.178, 1.1.1.35), encoded by k141_14_26.
- 2-Methyl-3-acetoacetyl-CoA + CoA => Acetyl-CoA + Propanoyl-CoA in the cytosol. 2-Methylacetyl-CoA thiolase (EC 2.3.1.16, 2.3.1.9), no gene assigned.